One subsystem of EMBL GEMs Bacteroides coprosuis DSM 18011, a genome-scale metabolic model of Bacteroides coprosuis DSM 18011: 4 reactions and 1 gene.
The model file names no subsystems; reactions are grouped by the subsystem or pathway that their identifiers have in BiGG, VMH, KEGG or MetaCyc, so a group may be only a fragment of its pathway.

1. 3  nucleotidase  3  AMP, EC 3.1.3.6
   H2O + 3'-AMP → Adenosine + Phosphate  (cytosol)
   Genes: WP_040310331.1

2. 3  nucleotidase  3  UMP, EC 3.1.3.6
   H2O + 3'-UMP → Phosphate + Uridine  (cytosol)
   Genes: WP_040310331.1

3. 3  nucleotidase  3  cMP, EC 3.1.3.6
   H2O + 3'-cmp → Cytidine + Phosphate  (cytosol)
   Genes: WP_040310331.1

4. 3  nucleotidase  guanosine 3  phosphate, EC 3.1.3.6
   H2O + 3'-GMP → Guanosine + Phosphate  (cytosol)
   Genes: WP_040310331.1

Subsystem: Nucleotides and nucleic acids